KBase model GCF_000144605.1: Folate biosynthesis
Organism: Brevundimonas subvibrioides ATCC 15264
13 reactions and 10 genes.
The model file names no subsystems; reactions are grouped by the subsystem or pathway that their identifiers have in BiGG, VMH, KEGG or MetaCyc, so a group may be only a fragment of its pathway.

1. chorismate:L-glutamine aminotransferase (rxn01257_c0), EC 2.6.1.85
   L-Glutamine + Chorismate <=> L-Glutamate + ADC  (cytosol)
   Genes: BRESU_RS10625 or BRESU_RS10625 or BRESU_RS03245

2. 7,8-dihydropteroate:L-glutamate ligase (ADP-forming) (rxn01603_c0), EC 6.3.2.12, 6.3.2.17
   ATP + L-Glutamate + Dihydropteroate => ADP + Phosphate + H+ + Dihydrofolate  (cytosol)
   Genes: BRESU_RS16060

3. Tetrahydrofolate:L-glutamate gamma-ligase (ADP-forming) (rxn00689_c0), EC 6.3.2.17
   ATP + L-Glutamate + Tetrahydrofolate => ADP + Phosphate + H+ + THF-L-glutamate  (cytosol)
   Genes: BRESU_RS16060

4. 4-amino-4-deoxychorismate pyruvate-lyase (rxn03841_c0), EC 4.1.3.38
   ADC => Pyruvate + H+ + ABEE  (cytosol)
   Genes: BRESU_RS13080

5. 2-amino-4-hydroxy-6-hydroxymethyl-7,8-dihydropteridine-diphosphate:4-aminobenzoate 2-amino-4-hydroxydihydropteridine-6-methenyltransferase (rxn02201_c0), EC 2.5.1.15
   ABEE + 2-Amino-4-hydroxy-6-hydroxymethyl-7-8-dihydropteridinediphosphate => PPi + H+ + Dihydropteroate  (cytosol)
   Genes: BRESU_RS04340

6. 2-amino-4-hydroxy-6-hydroxymethyl-7,8-dihydropteridine:4-aminobenzoate 2-amino-4-hydroxydihydropteridine-6-methenyltransferase (rxn02200_c0), EC 2.5.1.15
   ABEE + 6-hydroxymethyl dihydropterin <=> H2O + Dihydropteroate  (cytosol)
   Genes: BRESU_RS04340

7. GTP 8,9-hydrolase (rxn00302_c0), EC 3.5.4.16
   H2O + GTP => Formamidopyrimidine nucleoside triphosphate  (cytosol)
   Genes: BRESU_RS08335

8. formamidopyrimidine nucleoside triphosphate amidohydrolase (rxn03419_c0), EC 3.5.4.16
   H2O + Formamidopyrimidine nucleoside triphosphate <=> Formate + H+ + 2,5-Diaminopyrimidine nucleoside triphosphate  (cytosol)
   Genes: BRESU_RS08335

9. 2,5-Diaminopyrimidine nucleoside triphosphate mutase (rxn03421_c0), EC 3.5.4.16
   2,5-Diaminopyrimidine nucleoside triphosphate <=> 2,5-Diamino-6-(5'-triphosphoryl-3',4'-trihydroxy-2'-oxopentyl)- amino-4-oxopyrimidine  (cytosol)
   Genes: BRESU_RS08335

10. 2-Amino-4-hydroxy-6-(erythro-1,2,3-trihydroxypropyl) dihydropteridine triphosphate hydrolase (rxn03174_c0), EC 3.5.4.16
   2,5-Diamino-6-(5'-triphosphoryl-3',4'-trihydroxy-2'-oxopentyl)- amino-4-oxopyrimidine => H2O + 7,8-Dihydroneopterin 3'-triphosphate  (cytosol)
   Genes: BRESU_RS08335

11. 2-Amino-4-hydroxy-6-(erythro-1,2,3-trihydroxypropyl) dihydropteridine triphosphate phosphohydrolase (alkaline optimum) (rxn03167_c0), EC 3.1.3.1
   3 H2O + 7,8-Dihydroneopterin 3'-triphosphate => 3 Phosphate + 3 H+ + Dihydroneopterin  (cytosol)
   Genes: BRESU_RS15180

12. 2-amino-4-hydroxy-6-(D-erythro-1,2,3-trihydroxypropyl)-7,8-dihydropteridine glycolaldehyde-lyase (rxn02504_c0), EC 4.1.2.25
   Dihydroneopterin <=> Glycolaldehyde + 6-hydroxymethyl dihydropterin  (cytosol)
   Genes: BRESU_RS10480 and BRESU_RS04585

13. ATP:2-amino-4-hydroxy-6-hydroxymethyl-7,8-dihydropteridine 6'-pyrophosphotransferase (rxn02503_c0), EC 2.7.6.3
   ATP + 6-hydroxymethyl dihydropterin <=> AMP + H+ + 2-Amino-4-hydroxy-6-hydroxymethyl-7-8-dihydropteridinediphosphate  (cytosol)
   Genes: BRESU_RS12490

Genes: BRESU_RS04340, BRESU_RS10480, BRESU_RS04585, BRESU_RS08335, BRESU_RS12490, BRESU_RS15180, BRESU_RS13080, BRESU_RS10625, BRESU_RS03245, BRESU_RS16060